Thiamine metabolism in an organism or community that the file does not name
Subsystem of SRR9205777.asm1 (Gibbons-Lab/2021_microbiome_course_data), a genome-scale metabolic model of an organism or community that the file does not name. It holds 4 reactions and 3 genes.
The model file names no subsystems; reactions are grouped by the subsystem or pathway that their identifiers have in BiGG, VMH, KEGG or MetaCyc, so a group may be only a fragment of its pathway.

1. 4 amino 5 hydroxymethyl 2 methylpyrimidine synthetase
   5-amino-1-(5-phospho-D-ribosyl)imidazole + 2 H+ → 4-Amino-5-hydroxymethyl-2-methylpyrimidine + Glycolaldehyde + Phosphate  (cytosol)
   Genes: k141_63_11

2. Thiazole synthesis from xylulose
   L-Cysteine + 1-deoxy-D-xylulose + Oxidized ferredoxin + L-Tyrosine → 4-Hydroxy-benzyl alcohol + 4-Methyl-5-(2-hydroxyethyl)-thiazole + CO2 + Reduced ferredoxin + H2O + 2 H+ + Ammonium + Pyruvate  (cytosol)
   Genes: k141_63_10

3. Thiamine diphosphokinase, EC 2.7.6.2
   ATP + Thiamin → AMP + H+ + Thiamine diphosphate  (cytosol)
   Genes: k141_86_79

4. Thiaminase, EC 3.5.99.2
   H2O + Thiamin → 4-Amino-5-hydroxymethyl-2-methylpyrimidine + 4-Methyl-5-(2-hydroxyethyl)-thiazole + H+  (cytosol)

Genes: k141_63_11, k141_63_10, k141_86_79